workspaceFinalTests12thSep (franciscozorrilla/Chalmers-iGEM2018): Biosynthesis of secondary metabolites (part 3 of 4)
Organism: an organism or community that the file does not name
503 reactions and 325 genes.

251. phosphatidyl-N,N-dimethylethanolamine methyltransferase (1-16:1, 2-18:1), ER membrane, EC 2.1.1.17, 2.1.1.71
   S-adenosyl-L-methionine + phosphatidyl-N,N-dimethylethanolamine (1-16:1, 2-18:1) => H+ + S-adenosyl-L-homocysteine + phosphatidylcholine (1-16:1, 2-18:1)  (system)
   Genes: KQC42909.1
   Note: Reaction included by getModelFromHomology

252. PC phospholipase D (1-16:1, 2-18:1), cell envelope, EC 3.1.4.4
   H2O + phosphatidylcholine (1-16:1, 2-18:1) => choline + H+ + phosphatidate (1-16:1, 2-18:1)  (system)
   Genes: KQC42600.1
   Note: Reaction included by getModelFromHomology

253. PA phosphatase (1-16:1, 2-18:1), ER membrane, EC 3.1.3.-, 3.1.3.4, 3.1.3.81
   H2O + phosphatidate (1-16:1, 2-18:1) => phosphate + diglyceride (1-16:1, 2-18:1)  (system)
   Genes: KQC41915.1 or KQC44507.1 or KQC44708.1
   Note: Reaction included by getModelFromHomology

254. DAG kinase (1-16:1, 2-18:1), ER membrane, EC 2.7.1.174
   CTP + diglyceride (1-16:1, 2-18:1) => CDP + H+ + phosphatidate (1-16:1, 2-18:1)  (system)
   Genes: KQC40864.1
   Note: Reaction included by getModelFromHomology

255. ethanolaminephosphotransferase (1-16:1, 2-18:1), ER membrane, EC 2.7.8.1, 2.7.8.2
   CDP-ethanolamine + diglyceride (1-16:1, 2-18:1) => CMP + H+ + phosphatidylethanolamine (1-16:1, 2-18:1)  (system)
   Genes: KQC41468.1 or KQC43452.1
   Note: Reaction included by getModelFromHomology

256. cholinephosphotransferase (1-16:1, 2-18:1), ER membrane, EC 2.7.8.1, 2.7.8.2
   CDP-choline + diglyceride (1-16:1, 2-18:1) => CMP + H+ + phosphatidylcholine (1-16:1, 2-18:1)  (system)
   Genes: KQC41468.1 or KQC43452.1
   Note: Reaction included by getModelFromHomology

257. CDP-diacylglycerol synthase (1-18:0, 2-18:1), ER membrane, EC 2.7.7.41
   CTP + H+ + phosphatidate (1-18:0, 2-18:1) <=> diphosphate + CDP-diacylglycerol (1-18:0, 2-18:1)  (system)
   Genes: KQC45446.1
   Note: Reaction included by getModelFromHomology

258. PS synthase (1-18:0, 2-18:1), ER membrane, EC 2.7.8.8
   L-serine + CDP-diacylglycerol (1-18:0, 2-18:1) => CMP + H+ + phosphatidyl-L-serine (1-18:0, 2-18:1)  (system)
   Genes: KQC44337.1
   Note: Reaction included by getModelFromHomology

259. PS decarboxylase (1-18:0, 2-18:1), mitochondrial membrane, EC 4.1.1.65
   H+ + phosphatidyl-L-serine (1-18:0, 2-18:1) => CO2 + phosphatidylethanolamine (1-18:0, 2-18:1)  (system)
   Genes: KQC41502.1 or KQC43726.1
   Note: Reaction included by getModelFromHomology

260. PE methyltransferase (1-18:0, 2-18:1), ER membrane, EC 2.1.1.17, 2.1.1.71
   S-adenosyl-L-methionine + phosphatidylethanolamine (1-18:0, 2-18:1) => H+ + S-adenosyl-L-homocysteine + phosphatidyl-N-methylethanolamine (1-18:0, 2-18:1)  (system)
   Genes: KQC42909.1 or KQC43738.1
   Note: Reaction included by getModelFromHomology

261. phosphatidyl-N-methylethanolamine methyltransferase (1-18:0, 2-18:1), ER membrane, EC 2.1.1.17, 2.1.1.71
   S-adenosyl-L-methionine + phosphatidyl-N-methylethanolamine (1-18:0, 2-18:1) => H+ + S-adenosyl-L-homocysteine + phosphatidyl-N,N-dimethylethanolamine (1-18:0, 2-18:1)  (system)
   Genes: KQC42909.1
   Note: Reaction included by getModelFromHomology

262. phosphatidyl-N,N-dimethylethanolamine methyltransferase (1-18:0, 2-18:1), ER membrane, EC 2.1.1.17, 2.1.1.71
   S-adenosyl-L-methionine + phosphatidyl-N,N-dimethylethanolamine (1-18:0, 2-18:1) => H+ + S-adenosyl-L-homocysteine + phosphatidylcholine (1-18:0, 2-18:1)  (system)
   Genes: KQC42909.1
   Note: Reaction included by getModelFromHomology

263. PC phospholipase D (1-18:0, 2-18:1), cell envelope, EC 3.1.4.4
   H2O + phosphatidylcholine (1-18:0, 2-18:1) => choline + H+ + phosphatidate (1-18:0, 2-18:1)  (system)
   Genes: KQC42600.1
   Note: Reaction included by getModelFromHomology

264. PA phosphatase (1-18:0, 2-18:1), ER membrane, EC 3.1.3.-, 3.1.3.4, 3.1.3.81
   H2O + phosphatidate (1-18:0, 2-18:1) => phosphate + diglyceride (1-18:0, 2-18:1)  (system)
   Genes: KQC41915.1 or KQC44507.1 or KQC44708.1
   Note: Reaction included by getModelFromHomology

265. DAG kinase (1-18:0, 2-18:1), ER membrane, EC 2.7.1.174
   CTP + diglyceride (1-18:0, 2-18:1) => CDP + H+ + phosphatidate (1-18:0, 2-18:1)  (system)
   Genes: KQC40864.1
   Note: Reaction included by getModelFromHomology

266. ethanolaminephosphotransferase (1-18:0, 2-18:1), ER membrane, EC 2.7.8.1, 2.7.8.2
   CDP-ethanolamine + diglyceride (1-18:0, 2-18:1) => CMP + H+ + phosphatidylethanolamine (1-18:0, 2-18:1)  (system)
   Genes: KQC41468.1 or KQC43452.1
   Note: Reaction included by getModelFromHomology

267. cholinephosphotransferase (1-18:0, 2-18:1), ER membrane, EC 2.7.8.1, 2.7.8.2
   CDP-choline + diglyceride (1-18:0, 2-18:1) => CMP + H+ + phosphatidylcholine (1-18:0, 2-18:1)  (system)
   Genes: KQC41468.1 or KQC43452.1
   Note: Reaction included by getModelFromHomology

268. CDP-diacylglycerol synthase (1-18:1, 2-18:1), ER membrane, EC 2.7.7.41
   CTP + H+ + phosphatidate (1-18:1, 2-18:1) <=> diphosphate + CDP-diacylglycerol (1-18:1, 2-18:1)  (system)
   Genes: KQC45446.1
   Note: Reaction included by getModelFromHomology

269. PS synthase (1-18:1, 2-18:1), ER membrane, EC 2.7.8.8
   L-serine + CDP-diacylglycerol (1-18:1, 2-18:1) => CMP + H+ + phosphatidyl-L-serine (1-18:1, 2-18:1)  (system)
   Genes: KQC44337.1
   Note: Reaction included by getModelFromHomology

270. PS decarboxylase (1-18:1, 2-18:1), mitochondrial membrane, EC 4.1.1.65
   H+ + phosphatidyl-L-serine (1-18:1, 2-18:1) => CO2 + phosphatidylethanolamine (1-18:1, 2-18:1)  (system)
   Genes: KQC41502.1 or KQC43726.1
   Note: Reaction included by getModelFromHomology

271. PE methyltransferase (1-18:1, 2-18:1), ER membrane, EC 2.1.1.17, 2.1.1.71
   S-adenosyl-L-methionine + phosphatidylethanolamine (1-18:1, 2-18:1) => H+ + S-adenosyl-L-homocysteine + phosphatidyl-N-methylethanolamine (1-18:1, 2-18:1)  (system)
   Genes: KQC42909.1 or KQC43738.1
   Note: Reaction included by getModelFromHomology

272. phosphatidyl-N-methylethanolamine methyltransferase (1-18:1, 2-18:1), ER membrane, EC 2.1.1.17, 2.1.1.71
   S-adenosyl-L-methionine + phosphatidyl-N-methylethanolamine (1-18:1, 2-18:1) => H+ + S-adenosyl-L-homocysteine + phosphatidyl-N,N-dimethylethanolamine (1-18:1, 2-18:1)  (system)
   Genes: KQC42909.1
   Note: Reaction included by getModelFromHomology

273. phosphatidyl-N,N-dimethylethanolamine methyltransferase (1-18:1, 2-18:1), ER membrane, EC 2.1.1.17, 2.1.1.71
   S-adenosyl-L-methionine + phosphatidyl-N,N-dimethylethanolamine (1-18:1, 2-18:1) => H+ + S-adenosyl-L-homocysteine + phosphatidylcholine (1-18:1, 2-18:1)  (system)
   Genes: KQC42909.1
   Note: Reaction included by getModelFromHomology

274. PC phospholipase D (1-18:1, 2-18:1), cell envelope, EC 3.1.4.4
   H2O + phosphatidylcholine (1-18:1, 2-18:1) => choline + H+ + phosphatidate (1-18:1, 2-18:1)  (system)
   Genes: KQC42600.1
   Note: Reaction included by getModelFromHomology

275. PA phosphatase (1-18:1, 2-18:1), ER membrane, EC 3.1.3.-, 3.1.3.4, 3.1.3.81
   H2O + phosphatidate (1-18:1, 2-18:1) => phosphate + diglyceride (1-18:1, 2-18:1)  (system)
   Genes: KQC41915.1 or KQC44507.1 or KQC44708.1
   Note: Reaction included by getModelFromHomology

276. DAG kinase (1-18:1, 2-18:1), ER membrane, EC 2.7.1.174
   CTP + diglyceride (1-18:1, 2-18:1) => CDP + H+ + phosphatidate (1-18:1, 2-18:1)  (system)
   Genes: KQC40864.1
   Note: Reaction included by getModelFromHomology

277. ethanolaminephosphotransferase (1-18:1, 2-18:1), ER membrane, EC 2.7.8.1, 2.7.8.2
   CDP-ethanolamine + diglyceride (1-18:1, 2-18:1) => CMP + H+ + phosphatidylethanolamine (1-18:1, 2-18:1)  (system)
   Genes: KQC41468.1 or KQC43452.1
   Note: Reaction included by getModelFromHomology

278. cholinephosphotransferase (1-18:1, 2-18:1), ER membrane, EC 2.7.8.1, 2.7.8.2
   CDP-choline + diglyceride (1-18:1, 2-18:1) => CMP + H+ + phosphatidylcholine (1-18:1, 2-18:1)  (system)
   Genes: KQC41468.1 or KQC43452.1
   Note: Reaction included by getModelFromHomology

279. ethanolaminephosphotransferase (1-16:0, 2-16:1), ER membrane, EC 2.7.8.1, 2.7.8.2
   CDP-ethanolamine + diglyceride (1-16:0, 2-16:1) => CMP + H+ + phosphatidylethanolamine (1-16:0, 2-16:1)  (system)
   Genes: KQC41468.1 or KQC43452.1
   Note: Reaction included by getModelFromHomology

280. cholinephosphotransferase (1-16:0, 2-16:1), ER membrane, EC 2.7.8.1, 2.7.8.2
   CDP-choline + diglyceride (1-16:0, 2-16:1) => CMP + H+ + phosphatidylcholine (1-16:0, 2-16:1)  (system)
   Genes: KQC41468.1 or KQC43452.1
   Note: Reaction included by getModelFromHomology

281. 1-acyl-sn-glycerol-3-phosphate acyltransferase (1-16:0, 2-18:1), ER membrane, EC 2.3.1.23, 2.3.1.51, 3.1.1.3
   oleoyl-CoA + 1-acyl-sn-glycerol 3-phosphate (16:0) => CoA + phosphatidate (1-16:0, 2-18:1)  (system)
   Genes: KQC40985.1 or KQC41069.1 or KQC42546.1 or KQC45008.1
   Note: Reaction included by getModelFromHomology

282. dihydroxyacetone phosphate acyltransferase (16:0), ER membrane, EC 2.3.1.15, 2.3.1.42
   dihydroxyacetone phosphate + palmitoyl-CoA => CoA + acylglycerone phosphate (16:0)  (system)
   Genes: KQC42568.1 or KQC45408.1 or KQC45409.1
   Note: Reaction included by getModelFromHomology

283. B-ketoacyl-CoA reductase (3-hydroxyoctadecanoyl-CoA), EC 1.1.1.330
   3-oxooctadecanoyl-CoA + H+ + NADPH => 3-hydroxyoctadecanoyl-CoA + NADP(+)  (system)
   Genes: KQC45565.1
   Note: Reaction included by getModelFromHomology

284. B-hydroxyacyl-CoA dehydratase (trans-octadec-2-enoyl-CoA), EC 4.2.1.134
   3-hydroxyoctadecanoyl-CoA <=> H2O + trans-octadec-2-enoyl-CoA  (system)
   Genes: KQC43059.1
   Note: Reaction included by getModelFromHomology

285. trans-2-enoyl-CoA reductase (n-C18:0CoA), EC 1.3.1.93
   H+ + NADPH + trans-octadec-2-enoyl-CoA => NADP(+) + stearoyl-CoA  (system)
   Genes: KQC44979.1
   Note: Reaction included by getModelFromHomology

286. acyl-CoA oxidase (octadecanoyl-CoA), EC 1.3.3.6
   oxygen + stearoyl-CoA => hydrogen peroxide + trans-octadec-2-enoyl-CoA  (system)
   Genes: KQC44054.1
   Note: Reaction included by getModelFromHomology

287. peroxisomal acyl-CoA thioesterase, EC 3.1.2.2
   H2O + stearoyl-CoA => CoA + H+ + stearate  (system)
   Genes: KQC42956.1
   Note: Reaction included by getModelFromHomology

288. elongase II or III (3-oxoicosanoyl-CoA), EC 2.3.1.199
   H+ + malonyl-CoA + stearoyl-CoA => CO2 + CoA + 3-oxoicosanoyl-CoA  (system)
   Genes: KQC42449.1 or KQC43145.1 or KQC45241.1
   Note: Reaction included by getModelFromHomology

289. B-ketoacyl-CoA reductase (3-hydroxyicosanoyl-CoA), EC 1.1.1.330
   H+ + NADPH + 3-oxoicosanoyl-CoA => NADP(+) + 3-hydroxyicosanoyl-CoA  (system)
   Genes: KQC45565.1
   Note: Reaction included by getModelFromHomology

290. B-hydroxyacyl-CoA dehydratase (trans-icos-2-enoyl-CoA), EC 4.2.1.134
   3-hydroxyicosanoyl-CoA <=> H2O + trans-icos-2-enoyl-CoA  (system)
   Genes: KQC43059.1
   Note: Reaction included by getModelFromHomology

291. trans-2-enoyl-CoA reductase (n-C20:0CoA), EC 1.3.1.93
   H+ + NADPH + trans-icos-2-enoyl-CoA => NADP(+) + icosanoyl-CoA  (system)
   Genes: KQC44979.1
   Note: Reaction included by getModelFromHomology

292. elongase II or III (3-oxodocosanoyl-CoA), EC 2.3.1.199
   H+ + malonyl-CoA + icosanoyl-CoA => CO2 + CoA + 3-oxodocosanoyl-CoA  (system)
   Genes: KQC42449.1 or KQC43145.1 or KQC45241.1
   Note: Reaction included by getModelFromHomology

293. B-ketoacyl-CoA reductase (3-hydroxydocosanoyl-CoA), EC 1.1.1.330
   H+ + NADPH + 3-oxodocosanoyl-CoA => NADP(+) + 3-hydroxydocosanoyl-CoA  (system)
   Genes: KQC45565.1
   Note: Reaction included by getModelFromHomology

294. B-hydroxyacyl-CoA dehydratase (trans-docos-2-enoyl-CoA), EC 4.2.1.134
   3-hydroxydocosanoyl-CoA <=> H2O + trans-docos-2-enoyl-CoA  (system)
   Genes: KQC43059.1
   Note: Reaction included by getModelFromHomology

295. trans-2-enoyl-CoA reductase (n-C22:0CoA), EC 1.3.1.93
   H+ + NADPH + trans-docos-2-enoyl-CoA => NADP(+) + docosanoyl-CoA  (system)
   Genes: KQC44979.1
   Note: Reaction included by getModelFromHomology

296. elongase II or III (3-oxotetracosanoyl-CoA), EC 2.3.1.199
   H+ + malonyl-CoA + docosanoyl-CoA => CO2 + CoA + 3-oxotetracosanoyl-CoA  (system)
   Genes: KQC42449.1 or KQC43145.1 or KQC45241.1
   Note: Reaction included by getModelFromHomology

297. B-ketoacyl-CoA reductase (3-hydroxytetracosanoyl-CoA), EC 1.1.1.330
   H+ + NADPH + 3-oxotetracosanoyl-CoA => NADP(+) + 3-hydroxytetracosanoyl-CoA  (system)
   Genes: KQC45565.1
   Note: Reaction included by getModelFromHomology

298. B-hydroxyacyl-CoA dehydratase (trans-tetracos-2-enoyl-CoA), EC 4.2.1.134
   3-hydroxytetracosanoyl-CoA <=> H2O + trans-tetracos-2-enoyl-CoA  (system)
   Genes: KQC43059.1
   Note: Reaction included by getModelFromHomology

299. trans-2-enoyl-CoA reductase (n-C24:0CoA), EC 1.3.1.93
   H+ + NADPH + trans-tetracos-2-enoyl-CoA => NADP(+) + tetracosanoyl-CoA  (system)
   Genes: KQC44979.1
   Note: Reaction included by getModelFromHomology

300. elongase III (3-oxohexacosanoyl-CoA), EC 2.3.1.199
   H+ + malonyl-CoA + tetracosanoyl-CoA => 3-oxohexacosanoyl-CoA + CO2 + CoA  (system)
   Genes: KQC42449.1 or KQC43145.1 or KQC45241.1
   Note: Reaction included by getModelFromHomology

301. acetyl-CoA C-acyltransferase (tetracosanoyl-CoA), EC 2.3.1.16
   3-oxohexacosanoyl-CoA + CoA => acetyl-CoA + tetracosanoyl-CoA  (system)
   Genes: KQC43355.1
   Note: Reaction included by getModelFromHomology

302. acyl-CoA oxidase (tetracosanoyl-CoA), EC 1.3.3.6
   oxygen + tetracosanoyl-CoA => hydrogen peroxide + trans-tetracos-2-enoyl-CoA  (system)
   Genes: KQC44054.1
   Note: Reaction included by getModelFromHomology

303. B-ketoacyl-CoA reductase ((S)-3-hydroxyhexacosanoyl-CoA), EC 1.1.1.330
   3-oxohexacosanoyl-CoA + H+ + NADPH => (S)-3-hydroxyhexacosanoyl-CoA + NADP(+)  (system)
   Genes: KQC45565.1
   Note: Reaction included by getModelFromHomology

304. B-hydroxyacyl-CoA dehydratase (trans-hexacos-2-enoyl-CoA), EC 4.2.1.134
   (S)-3-hydroxyhexacosanoyl-CoA <=> H2O + trans-hexacos-2-enoyl-CoA  (system)
   Genes: KQC43059.1
   Note: Reaction included by getModelFromHomology

305. trans-2-enoyl-CoA reductase (n-C26:0CoA), EC 1.3.1.93
   H+ + NADPH + trans-hexacos-2-enoyl-CoA => hexacosanoyl-CoA + NADP(+)  (system)
   Genes: KQC44979.1
   Note: Reaction included by getModelFromHomology

306. acyl-CoA oxidase (hexacosanoyl-CoA), EC 1.3.3.6
   hexacosanoyl-CoA + oxygen => hydrogen peroxide + trans-hexacos-2-enoyl-CoA  (system)
   Genes: KQC44054.1
   Note: Reaction included by getModelFromHomology

307. acetyl-CoA C-acyltransferase (docosanoyl-CoA), EC 2.3.1.16
   CoA + 3-oxotetracosanoyl-CoA => acetyl-CoA + docosanoyl-CoA  (system)
   Genes: KQC43355.1
   Note: Reaction included by getModelFromHomology

308. acyl-CoA oxidase (docosanoyl-CoA), EC 1.3.3.6
   oxygen + docosanoyl-CoA => hydrogen peroxide + trans-docos-2-enoyl-CoA  (system)
   Genes: KQC44054.1
   Note: Reaction included by getModelFromHomology

309. acetyl-CoA C-acyltransferase (icosanoyl-CoA), EC 2.3.1.16
   CoA + 3-oxodocosanoyl-CoA => acetyl-CoA + icosanoyl-CoA  (system)
   Genes: KQC43355.1
   Note: Reaction included by getModelFromHomology

310. acyl-CoA oxidase (icosanoyl-CoA), EC 1.3.3.6
   oxygen + icosanoyl-CoA => hydrogen peroxide + trans-icos-2-enoyl-CoA  (system)
   Genes: KQC44054.1
   Note: Reaction included by getModelFromHomology

311. acetyl-CoA C-acyltransferase (stearoyl-CoA), EC 2.3.1.16
   CoA + 3-oxoicosanoyl-CoA => acetyl-CoA + stearoyl-CoA  (system)
   Genes: KQC43355.1
   Note: Reaction included by getModelFromHomology

312. glycerol-3-phosphate acyltransferase (18:0), ER membrane, EC 2.3.1.15, 2.3.1.42
   glycerol 3-phosphate + stearoyl-CoA => CoA + 1-acyl-sn-glycerol 3-phosphate (18:0)  (system)
   Genes: KQC42568.1 or KQC45408.1
   Note: Reaction included by getModelFromHomology

313. 1-acyl-sn-glycerol-3-phosphate acyltransferase (1-18:0, 2-16:1), ER membrane, EC 2.3.1.23, 2.3.1.51
   palmitoleoyl-CoA(4-) + 1-acyl-sn-glycerol 3-phosphate (18:0) => CoA + phosphatidate (1-18:0, 2-16:1)  (system)
   Genes: KQC40985.1
   Note: Reaction included by getModelFromHomology

314. 1-acyl-sn-glycerol-3-phosphate acyltransferase (1-18:0, 2-18:1), ER membrane, EC 2.3.1.23, 2.3.1.51, 3.1.1.3
   oleoyl-CoA + 1-acyl-sn-glycerol 3-phosphate (18:0) => CoA + phosphatidate (1-18:0, 2-18:1)  (system)
   Genes: KQC40985.1 or KQC41069.1 or KQC42546.1 or KQC45008.1
   Note: Reaction included by getModelFromHomology

315. dihydroxyacetone phosphate acyltransferase (18:0), ER membrane, EC 2.3.1.15, 2.3.1.42
   dihydroxyacetone phosphate + stearoyl-CoA => CoA + acylglycerone phosphate (18:0)  (system)
   Genes: KQC42568.1 or KQC45408.1
   Note: Reaction included by getModelFromHomology

316. succinate-CoA ligase (ADP-forming), EC 6.2.1.5
   ADP + phosphate + succinyl-CoA => ATP + CoA + succinate  (system)
   Genes: KQC43662.1 and KQC41016.1
   Note: Reaction included by getModelFromHomology

317. isocitrate lyase, EC 4.1.3.1, 4.1.3.30
   isocitrate => glyoxylate + succinate  (system)
   Genes: KQC40627.1 or KQC44379.1
   Note: Reaction included by getModelFromHomology

318. phosphoenolpyruvate carboxykinase, EC 4.1.1.49
   ATP + oxaloacetate => ADP + CO2 + phosphoenolpyruvate  (system)
   Genes: KQC42537.1
   Note: Reaction included by getModelFromHomology

319. 3-phosphoshikimate 1-carboxyvinyltransferase, EC 1.1.1.25, 2.5.1.19, 2.7.1.71, 4.2.1.10, 4.2.3.4
   3-phosphoshikimic acid + phosphoenolpyruvate => 5-O-(1-carboxyvinyl)-3-phosphoshikimic acid + phosphate  (system)
   Genes: KQC44845.1
   Note: Reaction included by getModelFromHomology

320. chorismate synthase, EC 4.2.3.5
   5-O-(1-carboxyvinyl)-3-phosphoshikimic acid => chorismate + phosphate  (system)
   Genes: KQC44007.1
   Note: Reaction included by getModelFromHomology

321. anthranilate synthase, EC 4.1.3.27
   chorismate + L-glutamine => anthranilate + H+ + L-glutamate + pyruvate  (system)
   Genes: KQC44405.1 and KQC42815.1
   Note: Reaction included by getModelFromHomology

322. chorismate mutase, EC 5.4.99.5
   chorismate => prephenate  (system)
   Genes: KQC40670.1
   Note: Reaction included by getModelFromHomology

323. prephenate dehydratase, EC 4.2.1.51
   H+ + prephenate => CO2 + H2O + keto-phenylpyruvate  (system)
   Genes: KQC41628.1
   Note: Reaction included by getModelFromHomology

324. enolase, EC 4.2.1.11
   2-phospho-D-glyceric acid <=> H2O + phosphoenolpyruvate  (system)
   Genes: KQC40366.1 or KQC40794.1 or KQC42074.1 or KQC43404.1 or KQC43652.1
   Note: Reaction included by getModelFromHomology

325. pyruvate kinase, EC 2.7.1.40
   ADP + H+ + phosphoenolpyruvate => ATP + pyruvate  (system)
   Genes: KQC40835.1 or KQC45720.1
   Note: Reaction included by getModelFromHomology

326. arginase, EC 3.5.3.1
   H2O + L-arginine => ornithine + urea  (system)
   Genes: KQC40521.1 or KQC45837.1
   Note: Reaction included by getModelFromHomology

327. ornithine decarboxylase, EC 4.1.1.17
   H+ + ornithine => CO2 + putrescine  (system)
   Genes: KQC42792.1
   Note: Reaction included by getModelFromHomology

328. histidinol-phosphatase, EC 3.1.3.15
   H2O + L-histidinol phosphate => L-histidinol + phosphate  (system)
   Genes: KQC44133.1
   Note: Reaction included by getModelFromHomology

329. histidinol dehydrogenase, EC 1.1.1.23, 3.5.4.19, 3.6.1.31
   H2O + L-histidinol + 2 NAD => 3 H+ + L-histidine + 2 NADH  (system)
   Genes: KQC45289.1
   Note: Reaction included by getModelFromHomology

330. asparagine synthase (glutamine-hydrolysing), EC 6.3.5.4
   ATP + H2O + L-aspartate + L-glutamine => AMP + diphosphate + H+ + L-asparagine + L-glutamate  (system)
   Genes: KQC40731.1 or KQC43768.1
   Note: Reaction included by getModelFromHomology

331. L-asparaginase, EC 3.5.1.1
   H2O + L-asparagine => ammonium + L-aspartate  (system)
   Genes: KQC44675.1
   Note: Reaction included by getModelFromHomology

332. aspartate kinase, EC 2.7.2.4
   ATP + L-aspartate => 4-phospho-L-aspartate + ADP  (system)
   Genes: KQC44364.1
   Note: Reaction included by getModelFromHomology

333. aspartate-semialdehyde dehydrogenase, EC 1.2.1.11
   4-phospho-L-aspartate + H+ + NADPH => L-aspartate 4-semialdehyde + NADP(+) + phosphate  (system)
   Genes: KQC44820.1
   Note: Reaction included by getModelFromHomology

334. homoserine dehydrogenase (NADH), EC 1.1.1.3
   H+ + L-aspartate 4-semialdehyde + NADH => L-homoserine + NAD  (system)
   Genes: KQC42848.1
   Note: Reaction included by getModelFromHomology

335. homoserine kinase, EC 2.7.1.39
   ATP + L-homoserine => ADP + H+ + O-phospho-L-homoserine  (system)
   Genes: KQC43548.1
   Note: Reaction included by getModelFromHomology

336. threonine synthase, EC 4.2.3.1
   H2O + O-phospho-L-homoserine => L-threonine + phosphate  (system)
   Genes: KQC45228.1
   Note: Reaction included by getModelFromHomology

337. L-threonine deaminase, EC 4.3.1.17, 4.3.1.19
   L-threonine => 2-oxobutanoate + ammonium  (system)
   Genes: KQC42822.1 or KQC43360.1 or KQC44400.1 or KQC45318.1
   Note: Reaction included by getModelFromHomology

338. threonine aldolase, EC 4.1.2.48
   L-threonine => acetaldehyde + L-glycine  (system)
   Genes: KQC44272.1
   Note: Reaction included by getModelFromHomology

339. homoserine dehydrogenase (NADP), EC 1.1.1.3
   H+ + L-aspartate 4-semialdehyde + NADPH => L-homoserine + NADP(+)  (system)
   Genes: KQC42848.1
   Note: Reaction included by getModelFromHomology

340. L-aminoadipate-semialdehyde dehydrogenase (NADPH), EC 1.2.1.31, 1.2.1.95, 2.7.8.7
   ATP + H+ + L-2-aminoadipate + NADPH => AMP + diphosphate + L-allysine + NADP(+)  (system)
   Genes: KQC45525.1 and KQC44011.1
   Note: Reaction included by getModelFromHomology

341. shikimate kinase, EC 1.1.1.25, 2.5.1.19, 2.7.1.71, 4.2.1.10, 4.2.3.4
   ATP + shikimate => 3-phosphoshikimic acid + ADP + H+  (system)
   Genes: KQC44845.1
   Note: Reaction included by getModelFromHomology

342. transaldolase, EC 2.2.1.2
   glyceraldehyde 3-phosphate + sedoheptulose 7-phosphate <=> D-erythrose 4-phosphate + D-fructose 6-phosphate  (system)
   Genes: KQC42432.1 or KQC43839.1
   Note: Reaction included by getModelFromHomology

343. transketolase 2, EC 2.2.1.1
   D-erythrose 4-phosphate + D-xylulose 5-phosphate <=> D-fructose 6-phosphate + glyceraldehyde 3-phosphate  (system)
   Genes: KQC40682.1 or KQC45526.1
   Note: Reaction included by getModelFromHomology

344. glucose-6-phosphate isomerase, EC 5.3.1.9
   D-glucose 6-phosphate <=> D-fructose 6-phosphate  (system)
   Genes: KQC45597.1
   Note: Reaction included by getModelFromHomology

345. mannose-6-phosphate isomerase, EC 5.3.1.8
   D-mannose 6-phosphate <=> D-fructose 6-phosphate  (system)
   Genes: KQC44313.1
   Note: Reaction included by getModelFromHomology

346. phosphofructokinase, EC 2.7.1.11
   ATP + D-fructose 6-phosphate => ADP + D-fructose 1,6-bisphosphate + H+  (system)
   Genes: (KQC43665.1 and KQC41955.1) or KQC41955.1 or KQC43665.1
   Note: Reaction included by getModelFromHomology

347. fructose-bisphosphatase, EC 3.1.3.11
   D-fructose 1,6-bisphosphate + H2O => D-fructose 6-phosphate + phosphate  (system)
   Genes: KQC42453.1
   Note: Reaction included by getModelFromHomology

348. glyceraldehyde-3-phosphate dehydrogenase, EC 1.2.1.12
   glyceraldehyde 3-phosphate + NAD + phosphate <=> 1,3-bisphospho-D-glycerate + H+ + NADH  (system)
   Genes: KQC42965.1 or KQC43016.1 or KQC43708.1
   Note: Reaction included by getModelFromHomology

349. diphosphoglyceromutase, EC 5.4.2.11
   1,3-bisphospho-D-glycerate <=> 2,3-bisphospho-D-glyceric acid + H+  (system)
   Genes: KQC41188.1 or KQC42765.1 or KQC44984.1
   Note: Reaction included by getModelFromHomology

350. phosphoglycerate kinase, EC 2.7.2.3
   1,3-bisphospho-D-glycerate + ADP <=> 3-phosphonato-D-glycerate(3-) + ATP  (system)
   Genes: KQC45261.1
   Note: Reaction included by getModelFromHomology

351. phosphoglycerate mutase, EC 5.4.2.11
   3-phosphonato-D-glycerate(3-) <=> 2-phospho-D-glyceric acid  (system)
   Genes: KQC41188.1 or KQC42765.1 or KQC44984.1
   Note: Reaction included by getModelFromHomology

352. transketolase 1, EC 2.2.1.1
   D-xylulose 5-phosphate + ribose-5-phosphate <=> glyceraldehyde 3-phosphate + sedoheptulose 7-phosphate  (system)
   Genes: KQC40682.1 or KQC45526.1
   Note: Reaction included by getModelFromHomology

353. triose-phosphate isomerase, EC 5.3.1.1
   dihydroxyacetone phosphate <=> glyceraldehyde 3-phosphate  (system)
   Genes: KQC44925.1
   Note: Reaction included by getModelFromHomology

354. phosphofructokinase (s7p), EC 2.7.1.11
   ATP + sedoheptulose 7-phosphate => ADP + H+ + sedoheptulose 1,7-bisphosphate  (system)
   Genes: (KQC43665.1 and KQC41955.1) or KQC41955.1 or KQC43665.1
   Note: Reaction included by getModelFromHomology

355. sedoheptulose bisphosphatase, EC 3.1.3.37
   sedoheptulose 1,7-bisphosphate => phosphate + sedoheptulose 7-phosphate  (system)
   Genes: KQC42591.1
   Note: Reaction included by getModelFromHomology

356. dihydroxyacetone phosphate acyltransferase (16:1), ER membrane, EC 2.3.1.15, 2.3.1.42
   dihydroxyacetone phosphate + palmitoleoyl-CoA(4-) => CoA + acylglycerone phosphate (16:1)  (system)
   Genes: KQC42568.1 or KQC45408.1 or KQC45409.1
   Note: Reaction included by getModelFromHomology

357. dihydroxyacetone phosphate acyltransferase (18:1), ER membrane, EC 2.3.1.15, 2.3.1.42
   dihydroxyacetone phosphate + oleoyl-CoA => CoA + acylglycerone phosphate (18:1)  (system)
   Genes: KQC42568.1 or KQC45408.1
   Note: Reaction included by getModelFromHomology

358. glycerol-3-phosphate acyltransferase (16:1), ER membrane, EC 2.3.1.15, 2.3.1.42
   glycerol 3-phosphate + palmitoleoyl-CoA(4-) => CoA + 1-acyl-sn-glycerol 3-phosphate (16:1)  (system)
   Genes: KQC42568.1 or KQC45408.1 or KQC45409.1
   Note: Reaction included by getModelFromHomology

359. 1-acyl-sn-glycerol-3-phosphate acyltransferase (1-16:1, 2-16:1), ER membrane, EC 2.3.1.23, 2.3.1.51
   palmitoleoyl-CoA(4-) + 1-acyl-sn-glycerol 3-phosphate (16:1) => CoA + phosphatidate (1-16:1, 2-16:1)  (system)
   Genes: KQC40985.1
   Note: Reaction included by getModelFromHomology

360. 1-acyl-sn-glycerol-3-phosphate acyltransferase (1-16:1, 2-18:1), ER membrane, EC 2.3.1.23, 2.3.1.51, 3.1.1.3
   oleoyl-CoA + 1-acyl-sn-glycerol 3-phosphate (16:1) => CoA + phosphatidate (1-16:1, 2-18:1)  (system)
   Genes: KQC40985.1 or KQC41069.1 or KQC42546.1 or KQC45008.1
   Note: Reaction included by getModelFromHomology

361. glycerol-3-phosphate acyltransferase (18:1), ER membrane, EC 2.3.1.15, 2.3.1.42
   glycerol 3-phosphate + oleoyl-CoA => CoA + 1-acyl-sn-glycerol 3-phosphate (18:1)  (system)
   Genes: KQC42568.1 or KQC45408.1
   Note: Reaction included by getModelFromHomology

362. 1-acyl-sn-glycerol-3-phosphate acyltransferase (1-18:1, 2-16:1), ER membrane, EC 2.3.1.23, 2.3.1.51
   palmitoleoyl-CoA(4-) + 1-acyl-sn-glycerol 3-phosphate (18:1) => CoA + phosphatidate (1-18:1, 2-16:1)  (system)
   Genes: KQC40985.1
   Note: Reaction included by getModelFromHomology

363. 1-acyl-sn-glycerol-3-phosphate acyltransferase (1-18:1, 2-18:1), ER membrane, EC 2.3.1.23, 2.3.1.51, 3.1.1.3
   oleoyl-CoA + 1-acyl-sn-glycerol 3-phosphate (18:1) => CoA + phosphatidate (1-18:1, 2-18:1)  (system)
   Genes: KQC40985.1 or KQC41069.1 or KQC42546.1 or KQC45008.1
   Note: Reaction included by getModelFromHomology

364. ATP phosphoribosyltransferase, EC 2.4.2.17
   ATP + PRPP => 5-phosphoribosyl-ATP + diphosphate  (system)
   Genes: KQC44367.1
   Note: Reaction included by getModelFromHomology

365. phosphoribosyl-ATP pyrophosphatase, EC 1.1.1.23, 3.5.4.19, 3.6.1.31
   5-phosphoribosyl-ATP + H2O => 1-(5-phosphoribosyl)-5'-AMP + diphosphate + H+  (system)
   Genes: KQC45289.1
   Note: Reaction included by getModelFromHomology

366. phosphoribosyl-AMP cyclohydrolase, EC 1.1.1.23, 3.5.4.19, 3.6.1.31
   1-(5-phosphoribosyl)-5'-AMP + H2O => 1-(5-phospho-D-ribosyl)-5-[(5-phospho-D-ribosylamino)methylideneamino]imidazole-4-carboxamide  (system)
   Genes: KQC45289.1
   Note: Reaction included by getModelFromHomology

367. 1-(5-phosphoribosyl)-5-[(5-phosphoribosylamino)methylideneamino)imidazole-4-carboxamide isomerase, EC 5.3.1.16
   1-(5-phospho-D-ribosyl)-5-[(5-phospho-D-ribosylamino)methylideneamino]imidazole-4-carboxamide => 5-[(5-phospho-1-deoxy-D-ribulos-1-ylamino)methylideneamino]-1-(5-phospho-D-ribosyl)imidazole-4-carboxamide  (system)
   Genes: KQC43228.1 or KQC43234.1
   Note: Reaction included by getModelFromHomology

368. Imidazole-glycerol-3-phosphate synthase, EC 2.4.2.-, 4.1.3.-
   5-[(5-phospho-1-deoxy-D-ribulos-1-ylamino)methylideneamino]-1-(5-phospho-D-ribosyl)imidazole-4-carboxamide + L-glutamine => AICAR + D-erythro-1-(imidazol-4-yl)glycerol 3-phosphate + H+ + L-glutamate  (system)
   Genes: KQC45644.1
   Note: Reaction included by getModelFromHomology

369. imidazoleglycerol-phosphate dehydratase, EC 4.2.1.19
   D-erythro-1-(imidazol-4-yl)glycerol 3-phosphate => 3-(imidazol-4-yl)-2-oxopropyl dihydrogen phosphate + H2O  (system)
   Genes: KQC40961.1
   Note: Reaction included by getModelFromHomology

370. guanine phosphoribosyltransferase, EC 2.4.2.8
   guanine + PRPP => diphosphate + GMP  (system)
   Genes: KQC42855.1 or KQC44601.1
   Note: Reaction included by getModelFromHomology

371. hypoxanthine phosphoribosyltransferase (Hypoxanthine), EC 2.4.2.8
   hypoxanthine + PRPP => diphosphate + IMP  (system)
   Genes: KQC42855.1 or KQC44601.1
   Note: Reaction included by getModelFromHomology

372. phosphoribosylpyrophosphate amidotransferase, EC 2.4.2.14
   H2O + L-glutamine + PRPP => 5-phosphoribosylamine + diphosphate + L-glutamate  (system)
   Genes: KQC42045.1
   Note: Reaction included by getModelFromHomology

373. ribulose 5-phosphate 3-epimerase, EC 5.1.3.1
   D-ribulose 5-phosphate <=> D-xylulose 5-phosphate  (system)
   Genes: KQC43079.1
   Note: Reaction included by getModelFromHomology

374. squalene epoxidase (NAD), EC 1.14.14.17
   H+ + NADH + oxygen + squalene => (S)-2,3-epoxysqualene + H2O + NAD  (system)
   Genes: KQC43721.1
   Note: Reaction included by getModelFromHomology

375. lanosterol synthase, EC 5.4.99.7
   (S)-2,3-epoxysqualene => lanosterol  (system)
   Genes: KQC43501.1
   Note: Reaction included by getModelFromHomology

376. cytochrome P450 lanosterol 14-alpha-demethylase (NADP), EC 1.14.13.70, 1.6.2.4
   2 H+ + lanosterol + 3 NADPH + 3 oxygen => 4,4-dimethyl-5alpha-cholesta-8,14,24-trien-3beta-ol + formate + 4 H2O + 3 NADP(+)  (system)
   Genes: KQC43566.1 and KQC43530.1
   Note: Reaction included by getModelFromHomology

377. C-14 sterol reductase, EC 1.3.1.70
   4,4-dimethyl-5alpha-cholesta-8,14,24-trien-3beta-ol + H+ + NADPH => 14-demethyllanosterol + NADP(+)  (system)
   Genes: KQC41594.1
   Note: Reaction included by getModelFromHomology